A KEGG organism pathway
Organism: Mycobacterium canettii CIPT 140070010 (Prokaryotes > Bacteria > Actinomycetota > Mycobacterium)
Genes are placed on KEGG's reference pathway by orthology. The organism may not use every step.

Reaction sequence 1:
1) Pimeloyl-[acyl-carrier protein] => 8-Amino-7-oxononanoate. Pimeloyl-[acyl-carrier protein] + L-Alanine <=> 8-Amino-7-oxononanoate + Acyl-carrier protein + CO2 (R10124, EC 2.3.1.47). Catalysed by 8-amino-7-oxononanoate synthase: bioF (BN42_10055), bioF (BN42_21503).
2) New starting compound: Pimeloyl-CoA => 8-Amino-7-oxononanoate. Pimeloyl-CoA + L-Alanine <=> 8-Amino-7-oxononanoate + CoA + CO2 (R03210, EC 2.3.1.47). Catalysed by 8-amino-7-oxononanoate synthase: bioF.
3) 8-Amino-7-oxononanoate => 7,8-Diaminononanoate. S-Adenosyl-L-methionine + 8-Amino-7-oxononanoate <=> S-Adenosyl-4-methylthio-2-oxobutanoate + 7,8-Diaminononanoate (R03231, EC 2.6.1.62). Catalysed by adenosylmethionine---8-amino-7-oxononanoate aminotransferase: bioA (BN42_21502).
4) 7,8-Diaminononanoate => Dethiobiotin. ATP + 7,8-Diaminononanoate + CO2 <=> ADP + Orthophosphate + Dethiobiotin (R03182, EC 6.3.3.3). Catalysed by dethiobiotin synthetase: bioD (BN42_21504).
5) Dethiobiotin => Biotin. Dethiobiotin + Sulfur donor + 2 S-Adenosyl-L-methionine + 2 e- + 2 H+ <=> Biotin + 2 L-Methionine + 2 5'-Deoxyadenosine (R01078, EC 2.8.1.6). Catalysed by biotin synthase: bioB (BN42_21511).

Further reactions:
  3-Ketoglutaryl-[acp] methyl ester => 3-Hydroxyglutaryl-[acp] methyl ester. 3-Ketoglutaryl-[acp] methyl ester + NADPH + H+ <=> 3-Hydroxyglutaryl-[acp] methyl ester + NADP+ (R10116, EC 1.1.1.100). Catalysed by 3-oxoacyl-[acyl-carrier protein] reductase: fabG (BN42_10286), fabG (BN42_21260), BN42_90056.
  3-Ketopimeloyl-[acp] methyl ester => 3-Hydroxypimeloyl-[acp] methyl ester. 3-Ketopimeloyl-[acp] methyl ester + NADPH + H+ <=> 3-Hydroxypimeloyl-[acp] methyl ester + NADP+ (R10120, EC 1.1.1.100). Catalysed by 3-oxoacyl-[acyl-carrier protein] reductase: fabG, BN42_90056.
  8-Amino-7-(carboxyamino)nonanoate => Dethiobiotin. 8-Amino-7-(carboxyamino)nonanoate + ATP <=> Dethiobiotin + ADP + Orthophosphate (R12934, EC 6.3.3.3). Catalysed by dethiobiotin synthetase: bioD.
  Biotin => Biotinyl-5'-AMP. ATP + Biotin <=> Diphosphate + Biotinyl-5'-AMP (R01074, EC 6.3.4.15). Catalysed by BirA family transcriptional regulator, biotin operon repressor / biotin---[acetyl-CoA-carboxylase] ligase: birA (BN42_41336).
  Biotinyl-5'-AMP => Holo-[carboxylase]. Biotinyl-5'-AMP + Apo-[carboxylase] <=> AMP + Holo-[carboxylase] (R05145, EC 6.3.4.15). Catalysed by BirA family transcriptional regulator, biotin operon repressor / biotin---[acetyl-CoA-carboxylase] ligase: birA.
  Biotin sulfoxide => Biotin. Biotin sulfoxide + NADPH + H+ <=> Biotin + NADP+ + H2O (R10127, EC 1.-.-.-). Catalysed by biotin/methionine sulfoxide reductase: bisC (BN42_21358).

This pathway is Biotin metabolism - Mycobacterium canettii CIPT 140070010.
KEGG pathway mcx00780
Class: Metabolism > Metabolism of cofactors and vitamins

Biotin (vitamin H or vitamin B7) is the essential cofactor of biotin-dependent carboxylases, such as pyruvate carboxylase and acetyl-CoA carboxylase. Mammals cannot synthesize biotin, while in bacteria, fungi, and plants it is synthesized from pimelate thioester through different pathways. In E. coli and many organisms, pimelate thioester is derived from malonyl-ACP. The pathway starts with the methylation to malonyl-ACP methyl ester, followed by the fatty acid chain elongation cycle to form pimeloyl-ACP methyl ester, which is then demethylated to form pimeloyl-ACP. Pimeloyl-ACP is converted to biotin through the final four steps in the biotin bicyclic ring assembly, which are conserved among biotin-producing organisms. In B. subtilis, biotin is derived from pimeloyl-ACP formed by oxidative cleavage of long-chain acyl-ACPs. Some bacteria synthesize biotin from pimeloyl-CoA derived from pimelate. Biotin is covalently attached to biotin-dependent carboxylase by biotin protein ligase, also known as holocarboxylase synthase in mammals, to form an active holocarboxylase. After degradation of the biotinylated carboxylase into biocytin, it is further degraded by biotinidase to release free biotin, which is recycled in holocarboxylase synthesis. Biotin is catabolized by beta-oxidation of the valeric acid side chain or oxidation of sulfur in the heterocyclic ring.

Modules complete in this genome:
  Biotin biosynthesis, pimeloyl-ACP/CoA => biotin (M00123)
